bin_9_metaspades (gzampieri/coco_paper): Starch metabolism
Organism: an organism or community that the file does not name
3 reactions and 2 genes.
The model file names no subsystems; reactions are grouped by the subsystem or pathway that their identifiers have in BiGG, VMH, KEGG or MetaCyc, so a group may be only a fragment of its pathway.

1. Starch hydrolysis by alpha-1,4-amylase and alpha-1,6 pullulanase
   499 H2O + Starch n=1200 repeat units (300 repeat units amylose, 900 repeat units amylopectin, corresponds to potatoe starch) → 100 D-Glucose + 100 Maltose + 300 Maltotriose  (extracellular space)
   Genes: bin_9_metaspades__43_5 and bin_9_metaspades__43_7

2. Amylose hydrolysis by alpha-1,4-amylase
   199 H2O + Amylose (n=300 repeat units, alpha-1,4-glc) → 100 D-Glucose + 100 Maltose  (extracellular space)
   Genes: bin_9_metaspades__43_7

3. Pullulane hydrolysis by alpha-1,6 pullulanase and ?
   399 H2O + Pullulan (n=1200 repeat units, alpha-1,4 and alph-1,6 bounds) → 400 Maltotriose  (extracellular space)
   Genes: bin_9_metaspades__43_5